blankName (JBiaggi/GECKO), a genome-scale metabolic model of Yarrowia lipolytica CLIB122: subsystems with one or two reactions

- oxygen + 2-oxoglutarate + taurine + 0.166016 prot_Q6C0P5 → H+_p+1 + succinate + carbon dioxide + sulphite + aminoacetaldehyde in the cytoplasm. taurine dioxygenase, encoded by YALI0F22825g.
Subsystem: Taurine and hypotaurine metabolism

- isopentenyl diphosphate [mitochondrion] + pentaprenyl diphosphate [mitochondrion] + 26.8281 prot_Q6CBH3 [cytoplasm] → diphosphate [mitochondrion] + hexaprenyl diphosphate [mitochondrion]. trans-pentaprenyltranstransferase, encoded by YALI0C18755g.
Subsystem: Polyprenyl biosynthesis

- GDP-alpha-D-mannose [cytoplasm] + GMP [Golgi] → GDP-alpha-D-mannose [Golgi] + GMP [cytoplasm]. GDP-mannose antiport, no gene assigned.
Subsystem: Transport, golgi

- palmitoyl-CoA [endoplasmic reticulum membrane] + oxygen [endoplasmic reticulum membrane] + NADH [endoplasmic reticulum membrane] + H+_p+1 [endoplasmic reticulum membrane] + 7.35723 prot_Q6CCW6 [cytoplasm] → 2 H2O [endoplasmic reticulum membrane] + NAD [endoplasmic reticulum membrane] + palmitoleoyl-CoA [endoplasmic reticulum membrane]. palmitoyl-CoA desaturase (n-C16:0CoA - n-C16:1CoA), ER membrane, encoded by YALI0C05951g.
- stearoyl-CoA [endoplasmic reticulum membrane] + oxygen [endoplasmic reticulum membrane] + NADH [endoplasmic reticulum membrane] + H+_p+1 [endoplasmic reticulum membrane] + 7.27439 prot_Q6CCW6 [cytoplasm] → 2 H2O [endoplasmic reticulum membrane] + NAD [endoplasmic reticulum membrane] + oleoyl-CoA [endoplasmic reticulum membrane]. stearoyl-CoA desaturase (n-C18:0CoA - n-C18:1CoA), ER membrane, encoded by YALI0C05951g.
Subsystem: Fatty acid desaturation

- ATP [cytoplasm] + H2O [cytoplasm] + 4.87073 prot_Q6CDQ7 [cytoplasm] → ADP [cytoplasm] + H+_p+1 [extracellular] + phosphate [cytoplasm]. ATPase, cytosolic, encoded by YALI0B22066g.
Subsystem: Maintenance

- S-adenosyl-L-methionine + 2-(3-amino-3-carboxypropyl)-L-histidine + 0.33027 prot_Q6C1E0 → H+_p+1 + S-adenosyl-L-homocysteine + 2-[3-carboxy-3-(methylammonio)propyl]-L-histidine in the cytoplasm. diphthine synthase, encoded by YALI0F17138g.
Subsystem: Diphtamide biosynthesis

- 1-phosphatidyl-1D-myo-inositol [endoplasmic reticulum membrane] → 1-phosphatidyl-1D-myo-inositol [nucleus]. 1-phosphatidyl-1D-myo-inositol transport, ER membrane-nucleus, no gene assigned.
- 1-phosphatidyl-1D-myo-inositol [nucleus] → 1-phosphatidyl-1D-myo-inositol [endoplasmic reticulum membrane]. 1-phosphatidyl-1D-myo-inositol transport, ER membrane-nucleus (reversible), no gene assigned.
Subsystem: Transport, ER membrane to nucleus

- ATP [mitochondrion] + coenzyme A [mitochondrion] + itaconate [mitochondrion] + 0.16232 prot_Q6C4S9 [cytoplasm] + 0.222151 prot_Q6CA97 [cytoplasm] → ADP [mitochondrion] + phosphate [mitochondrion] + itaconyl-CoA [mitochondrion]. itaconate-CoA ligase (ADP-forming), encoded by YALI0D04741g and YALI0E24013g.
- ADP [mitochondrion] + phosphate [mitochondrion] + itaconyl-CoA [mitochondrion] + 0.433838 prot_Q6C4S9 [cytoplasm] + 0.59375 prot_Q6CA97 [cytoplasm] → ATP [mitochondrion] + coenzyme A [mitochondrion] + itaconate [mitochondrion]. itaconate-CoA ligase (ADP-forming) (reversible), encoded by YALI0D04741g and YALI0E24013g.
Subsystem: C5-branched dibasic acid metabolism

- 5-methyltetrahydrofolate + L-homocysteine + 11.0399 prot_Q6C638 → H+_p+1 + THF + L-methionine in the cytoplasm. methionine synthase, encoded by YALI0E12683g.
Subsystem: Cysteine and methionine metabolism, one carbon pool by folate

- sedoheptulose 1,7-bisphosphate + 1.25718 prot_Q6C4K5 → D-erythrose 4-phosphate + dihydroxyacetone phosphate in the cytoplasm. sedoheptulose 1,7-bisphosphate D-glyceraldehyde-3-phosphate-lyase, encoded by YALI0E26004g.
- D-erythrose 4-phosphate + dihydroxyacetone phosphate + 0.804388 prot_Q6C4K5 → sedoheptulose 1,7-bisphosphate in the cytoplasm. sedoheptulose 1,7-bisphosphate D-glyceraldehyde-3-phosphate-lyase (reversible), encoded by YALI0E26004g.
Subsystem: Carbon metabolism